One subsystem of 1386968.3 (emmamglass/PATHGENN), a genome-scale metabolic model of Francisella tularensis subsp. novicida PA10-7858: 8 reactions and 10 genes.
The model file names no subsystems; reactions are grouped by the subsystem or pathway that their identifiers have in BiGG, VMH, KEGG or MetaCyc, so a group may be only a fragment of its pathway.
The model names genes by KEGG entries, such as csc:Csac_0438. These are probably homologs, not this organism's own genes.

- beta-D-Glucose 1-phosphate <-> beta-D-Glucose 6-phosphate in the cytosol. beta-D-Glucose 1-phosphate 1,6-phosphomutase (EC 5.4.2.6), encoded by csc:Csac_0438.
- Amylose + Glucose-1-phosphate <-> Starch + Phosphate in the cytosol. 1,4-alpha-D-Glucan:orthophosphate alpha-D-glucosyltransferase (EC 2.4.1.1), encoded by ftd:AS84_169 or ftd:AS84_168 or ftn:FTN_0512.
- UDPglucuronate <-> UDPgalacturonate in the cytosol. UDP glucuronic epimerase (EC 5.1.3.6), encoded by str:Sterm_3095.
- Sucrose + H2O <-> FRUCTOSE + ALPHA-D-GLUCOSE in the cytosol. R06088 (EC 3.2.1.20, 3.2.1.26, 3.2.1.48), encoded by ftd:AS84_1623 or fcf:FNFX1_0048.
- ATP + FRUCTOSE <-> ADP + H+ + 6-O-phosphonato-beta-D-fructofuranose in the cytosol. Hexokinase (EC 2.7.1.1, 2.7.1.4), encoded by ftn:FTN_0646.
- 6-Phosphosucrose + H2O <-> D-Fructose + D-glucose-6-phosphate in the cytosol. Beta-Fructofuranosidase (EC 3.2.1.26), encoded by fcf:FNFX1_0048.
- TRHL + H2O <-> 2 D-Glucose in the cytosol. Alpha,Alpha-Trehalase (Vacuolar) (EC 3.2.1.28), encoded by fcf:FNFX1_1366.
- ATP + Glucose-1-phosphate -> ADPglucose + PPi in the cytosol. Adenosine Diphosphate Glucose Pyrophosphorylase (EC 2.7.7.27), encoded by ftl:FTL_0485.

Subsystem: Starch and sucrose metabolism